Cysteine and methionine metabolism in Dielma fastidiosa
Subsystem of 1034346.9 (emmamglass/ProbioticsAndWomensHealth), a genome-scale metabolic model of Dielma fastidiosa. It holds 20 reactions and 32 genes.
The model file names no subsystems; reactions are grouped by the subsystem or pathway that their identifiers have in BiGG, VMH, KEGG or MetaCyc, so a group may be only a fragment of its pathway.
Gene identifiers with a prefix, such as kpf:IX53_01560, appear to be sequence matches in KEGG and can belong to other species.

reaction | equation | compartment | EC | gene rule | PMID
rxn01735_c: L-Cystine L-Cysteine-Lyase (Deaminating) | L-Cystine + H2O <-> Thiocysteine + NH3 + Pyruvate | cytosol | 4.4.1.1, 4.4.1.8 | kpf:IX53_01560 or tta:Theth_1508 or fia:NA23_01565 or cmiu:B1H56_13670 | -
rxn30634_c: Beta-cystathionase | (2R)-2-azaniumyl-4-{[(2R)-2-azaniumyl-2-carboxylatoethyl]sulfanyl}butanoate + H2O -> Homocysteine + NH3 + Pyruvate | cytosol | 4.4.1.8 | kpf:IX53_01560 or tta:Theth_1508 or fia:NA23_01565 or cmiu:B1H56_13670 | -
rxn35345_c: 5-Methyltetrahydrofolate:L-homocysteine S-methyltransferase | Homocysteine + 5-Methyltetrahydrofolate <-> L-Methionine + Tetrahydrofolate | cytosol | 2.1.1.13 | daa:AKL17_2636 | -
rxn06077_c: L-methionine:oxidized-thioredoxin S-oxidoreductase | L-Methionine + H2O + trdox <-> L-Methionine S-oxide + trdrd | cytosol | 1.8.4.13, 1.8.4.14 | spc:Sputcn32_2204 | -
rxn32249_c: 2-keto-4-methylthiobutyrate transamination | 4-methylthio 2-oxobutyrate + L-Glutamate <-> 2-Oxoglutarate + L-Methionine | cytosol | 2.6.1.5, 2.6.1.57 | erb:A4V01_01510 or mdv:C5Q96_00430 | -
rxn33740_c: L-Cysteate:2-oxoglutarate aminotransferase | L-Cysteate + 2-Oxoglutarate <-> 3-Sulfopyruvate + L-Glutamate | cytosol | 2.6.1.1 | bii:BINDI_1167 or pbs:Plabr_3956 or bthv:CQJ30_11220 or tam:Theam_0678 | -
rxn33295_c: 3-Sulfino-L-Alanine:2-Oxoglutarate Aminotransferase | 3-Sulfinoalanine + 2-Oxoglutarate <-> 3-Sulfinopyruvate + L-Glutamate | cytosol | 2.6.1.1 | bii:BINDI_1167 or pbs:Plabr_3956 or bthv:CQJ30_11220 or tam:Theam_0678 | -
rxn34671_c: CGT | Mercaptopyruvate + L-Glutamate <-> 2-Oxoglutarate + L-Cysteine | cytosol | 2.6.1.1, 2.6.1.3 | bii:BINDI_1167 or pbs:Plabr_3956 or bthv:CQJ30_11220 or tam:Theam_0678 | -
rxn33352_c: L-Cysteine Hydrogen-Sulfide-Lyase (Deaminating; Pyruvate-Forming) | H2O + L-Cysteine -> NH3 + H2S + Pyruvate + H+ | cytosol | 4.1.99.1, 4.4.1.1, 4.4.1.28 | kpf:IX53_01560 or tta:Theth_1508 or mvu:Metvu_0638 or fia:NA23_01565 or cmiu:B1H56_13670 | -
rxn32343_c: Cysteine Synthase | H2S + O-Acetyl-L-serine -> Acetate + L-Cysteine | cytosol | 2.5.1.47, 2.5.1.65 | ciu:G4D55_12485 | -
rxn28979_c: Methionine Adenosyltransferase | H2O + ATP + L-Methionine -> Phosphate + PPi + S-Adenosyl-L-methionine + H+ | cytosol | 2.5.1.6 | absi:A9CBEGH2_18600 | -
rxn35283_c: DNA (cytosine-5-)-methyltransferase | S-Adenosyl-L-methionine + DNA cytosine <-> S-Adenosyl-homocysteine + DNA 5-methylcytosine + H+ | cytosol | 2.1.1.37 | rch:RUM_11950 or lfi:LFML04_2182 or ank:AnaeK_3948 or csci:HDCHBGLK_02072 or amij:EQM06_00700 or aeq:AEQU_2084 or azi:AzCIB_0130 or ral:Rumal_0708 or bti:BTG_05705 | -
rxn00143_c: S-Adenosyl-L-homocysteine homocysteinylribohydrolase | H2O + S-Adenosyl-homocysteine <-> S-Ribosylhomocysteine + Adenine | cytosol | 3.2.2.9 | aarg:Aargi30884_07820 | -
rxn30734_c: 5'-methylthioadenosine nucleosidase | 5-Methylthioadenosine + H2O <-> Adenine + 5-Methylthio-D-ribose | cytosol | 3.2.2.16, 3.2.2.9 | aarg:Aargi30884_07820 | -
rxn02894_c: ATP:S5-methyl-5-thio-D-ribose 1-phosphotransferase | 5-Methylthio-D-ribose + ATP -> methylthioribose-1-phosphate + ADP + H+ | cytosol | 2.7.1.100 | fmo:C4N19_06320 | -
rxn03057_c: 5-Methylthio-5-deoxy-D-ribose-1-phosphate ketol-isomerase | methylthioribose-1-phosphate <-> methylthioribulose-1-phosphate | cytosol | 5.3.1.23 | twi:Thewi_1528 or eav:EH197_00785 | -
rxn30731_c: L-Methionine methanethiol-lyase (deaminating) | H2O + L-Methionine -> MTTL + NH3 + 2-Oxobutyrate | cytosol | 4.4.1.11 | cbi:CLJ_B0032 | -
rxn00426_c: L-Serine hydro-lyase (deaminating) | L-Serine <-> Dehydroalanine + H2O | cytosol | 4.3.1.17 | ciu:G4D55_11565 | -
rxn27109_c: Serine Acetyltransferase | Acetyl-CoA + L-Serine <-> CoA + O-Acetyl-L-serine | cytosol | 2.3.1.30 | ciu:G4D55_12480 | -
rxn02228_c: 3-Mercaptolactate:NAD+ oxidoreductase | 3-Mercaptolactate + NAD <-> NADH + H+ + Mercaptopyruvate | cytosol | 1.1.1.27 | erb:A4V01_17800 | -

Genes: kpf:IX53_01560, tta:Theth_1508, mvu:Metvu_0638, fia:NA23_01565, cmiu:B1H56_13670, rch:RUM_11950, lfi:LFML04_2182, ank:AnaeK_3948, csci:HDCHBGLK_02072, amij:EQM06_00700, aeq:AEQU_2084, azi:AzCIB_0130, ral:Rumal_0708, bti:BTG_05705, bii:BINDI_1167, pbs:Plabr_3956, bthv:CQJ30_11220, tam:Theam_0678, ciu:G4D55_11565, spc:Sputcn32_2204, fmo:C4N19_06320, twi:Thewi_1528, eav:EH197_00785, ciu:G4D55_12485, erb:A4V01_01510, mdv:C5Q96_00430, ciu:G4D55_12480, erb:A4V01_17800, aarg:Aargi30884_07820, absi:A9CBEGH2_18600, cbi:CLJ_B0032, daa:AKL17_2636